L-proline biosynthesis II (from arginine) in Collinsella aerofaciens ATCC 25986
Subsystem of Generated by homology with MetaCyc database (JunGeng/Microbiota-D3), a genome-scale metabolic model of Collinsella aerofaciens ATCC 25986. It holds 3 reactions and 4 genes.

1. arginine deiminase, EC 3.5.3.6
   L-arginine + H2O ⇌ ammonium + L-citrulline  (system)
   Genes: arcA [WP_006234281.1]

2. L-ornithine carbamoyltransferase;ornithine carbamoyltransferase, catabolic, EC 2.1.3.3
   carbamoyl phosphate + L-ornithine ⇌ L-citrulline + H+ + phosphate  (system)
   Genes: argF [WP_006234279.1] or GXM19_RS10350 [WP_006234575.1]

3. pyrroline-5-carboxylate reductase;PCA reductase, EC 1.5.1.2
   (S)-1-pyrroline-5-carboxylate + NADH-P-OR-NOP + 2 H+ → NAD(P)+ + L-proline  (system)
   Genes: proC [WP_006235070.1]